One subsystem of iCTH669 (jonathanrsr/ChE-411-Project), a genome-scale metabolic model of an organism or community that the file does not name: 3 reactions and 3 genes.
The model file names no subsystems; reactions are grouped by the subsystem or pathway that their identifiers have in BiGG, VMH, KEGG or MetaCyc, so a group may be only a fragment of its pathway.

reaction | equation | compartment | EC | gene rule | PMID
5-fluorouracil phosphoribosyltransferase | 5 Fluorouridine c + ATP_c -> 5 Fluorouridine monophosphate c + ADP_c + H plus c | cytosol | 2.7.1.48 | GenBank_TGS_domain__containing_protein_Clo1313_1891 | -
6-thioinosine 5'-monophosphate:NAD oxidoreductase | 6 Thioinosine 5 monophosphate c + H2O_c + NAD_c -> 6 Thioxanthine 5 monophosphate c + H plus c + NADH_c | cytosol | 1.1.1.205 | GenBank_IMP_dehydrogenase_Clo1313_1542 | -
6-thioxanthine 5'-monophosphate:L-glutamine amido-ligase | 6 Thioxanthine 5 monophosphate c + ATP_c + L Glutamine c + H2O_c -> 6 Thioguanosine monophosphate c + AMP_c + L Glutamate c + 2 H plus c + PPi_c | cytosol | 6.3.5.2 | GenBank_GMP_synthase,_large_subunit_Clo1313_1846 | -

Subsystem: Drug metabolism - other enzymes